Transport, Mitochondrial in an organism or community that the file does not name
Subsystem of bin34.mdl (vicru93/Community-scale-metabolic-modelling-in-AD), a genome-scale metabolic model of an organism or community that the file does not name. It holds 3 reactions.
The model file names no subsystems; reactions are grouped by the subsystem or pathway that their identifiers have in BiGG, VMH, KEGG or MetaCyc, so a group may be only a fragment of its pathway.

reaction | equation | compartment | EC | gene rule | PMID
pyruvate reversible transport via proton symport | Pyruvate [extracellular space] + H+ [extracellular space] <=> Pyruvate [cytosol] + H+ [cytosol] | several | - | - | -
CoA transporter | CoA [extracellular space] => CoA [cytosol] | several | - | - | -
SERt2 | L-Serine [extracellular space] + H+ [extracellular space] => L-Serine [cytosol] + H+ [cytosol] | several | 2.A.42.-.- | - | -